Fatty acid metabolism - Methylobacterium sp. NI91
KEGG pathway meni01212
Organism: Methylobacterium sp. NI91 (Prokaryotes > Bacteria > Alphaproteobacteria > Methylobacterium)
Derived from the reference map by orthology, which does not show that the pathway is active here.
Class: Pathway map

[Fatty acid biosynthesis, elongation (module M00083, complete in this genome)]
(1) Acetyl-[acyl-carrier protein] + Malonyl-[acyl-carrier protein] => Acetoacetyl-[acp]. Acetyl-[acyl-carrier protein] + Malonyl-[acyl-carrier protein] <=> Acetoacetyl-[acp] + CO2 + Acyl-carrier protein (R04355, EC 2.3.1.179, 2.3.1.41). Catalysed by 3-oxoacyl-[acyl-carrier-protein] synthase I: fabB (GU700_02130); 3-oxoacyl-[acyl-carrier-protein] synthase II: fabF (GU700_02280), GU700_22855, GU700_22860.
(2) Acetoacetyl-[acp] => (3R)-3-Hydroxybutanoyl-[acyl-carrier protein]. (3R)-3-Hydroxybutanoyl-[acyl-carrier protein] + NADP+ <=> Acetoacetyl-[acp] + NADPH + H+ (R04533, EC 1.1.1.100). Catalysed by 3-oxoacyl-[acyl-carrier protein] reductase: GU700_01555, fabG (GU700_02270), GU700_22850.
(3) (3R)-3-Hydroxybutanoyl-[acyl-carrier protein] => But-2-enoyl-[acyl-carrier protein]. (3R)-3-Hydroxybutanoyl-[acyl-carrier protein] <=> But-2-enoyl-[acyl-carrier protein] + H2O (R04428, EC 4.2.1.59). Catalysed by 3-hydroxyacyl-[acyl-carrier protein] dehydratase / trans-2-decenoyl-[acyl-carrier protein] isomerase: fabA (GU700_02125); 3-hydroxyacyl-[acyl-carrier-protein] dehydratase: GU700_22865, fabZ (GU700_23460).
(4) But-2-enoyl-[acyl-carrier protein] => Butyryl-[acp]. Butyryl-[acp] + NAD+ <=> But-2-enoyl-[acyl-carrier protein] + NADH + H+ (R04429, EC 1.3.1.9). Catalysed by enoyl-[acyl-carrier protein] reductase I: fabI (GU700_02135), fabI (GU700_21230). Alternatively: Butyryl-[acp] + NADP+ <=> But-2-enoyl-[acyl-carrier protein] + NADPH + H+ (R04430, EC 1.3.1.10). Catalysed by enoyl-[acyl-carrier protein] reductase I: fabI.
(5) Butyryl-[acp] + Malonyl-[acyl-carrier protein] => 3-Oxohexanoyl-[acp]. Butyryl-[acp] + Malonyl-[acyl-carrier protein] <=> 3-Oxohexanoyl-[acp] + CO2 + Acyl-carrier protein (R04952, EC 2.3.1.179, 2.3.1.41). Catalysed by 3-oxoacyl-[acyl-carrier-protein] synthase I: fabB; 3-oxoacyl-[acyl-carrier-protein] synthase II: fabF, GU700_22855, GU700_22860.
(6) 3-Oxohexanoyl-[acp] => (3R)-3-Hydroxyhexanoyl-[acyl-carrier protein]. (3R)-3-Hydroxyhexanoyl-[acyl-carrier protein] + NADP+ <=> 3-Oxohexanoyl-[acp] + NADPH + H+ (R04953, EC 1.1.1.100). Catalysed by 3-oxoacyl-[acyl-carrier protein] reductase: GU700_01555, fabG, GU700_22850.
(7) (3R)-3-Hydroxyhexanoyl-[acyl-carrier protein] => trans-Hex-2-enoyl-[acp]. (3R)-3-Hydroxyhexanoyl-[acyl-carrier protein] <=> trans-Hex-2-enoyl-[acp] + H2O (R04954, EC 4.2.1.59). Catalysed by 3-hydroxyacyl-[acyl-carrier protein] dehydratase / trans-2-decenoyl-[acyl-carrier protein] isomerase: fabA; 3-hydroxyacyl-[acyl-carrier-protein] dehydratase: GU700_22865, fabZ.
(8) trans-Hex-2-enoyl-[acp] => Hexanoyl-[acp]. Hexanoyl-[acp] + NAD+ <=> trans-Hex-2-enoyl-[acp] + NADH + H+ (R04955, EC 1.3.1.9). Catalysed by enoyl-[acyl-carrier protein] reductase I: fabI. Alternatively: Hexanoyl-[acp] + NADP+ <=> trans-Hex-2-enoyl-[acp] + NADPH + H+ (R04956, EC 1.3.1.10). Catalysed by enoyl-[acyl-carrier protein] reductase I: fabI.
(9) Hexanoyl-[acp] + Malonyl-[acyl-carrier protein] => 3-Oxooctanoyl-[acp]. Hexanoyl-[acp] + Malonyl-[acyl-carrier protein] <=> 3-Oxooctanoyl-[acp] + CO2 + Acyl-carrier protein (R04957, EC 2.3.1.179, 2.3.1.41). Catalysed by 3-oxoacyl-[acyl-carrier-protein] synthase I: fabB; 3-oxoacyl-[acyl-carrier-protein] synthase II: fabF, GU700_22855, GU700_22860.
(10) 3-Oxooctanoyl-[acp] => (3R)-3-Hydroxyoctanoyl-[acyl-carrier protein]. (3R)-3-Hydroxyoctanoyl-[acyl-carrier protein] + NADP+ <=> 3-Oxooctanoyl-[acp] + NADPH + H+ (R04536, EC 1.1.1.100). Catalysed by 3-oxoacyl-[acyl-carrier protein] reductase: GU700_01555, fabG, GU700_22850.
(11) (3R)-3-Hydroxyoctanoyl-[acyl-carrier protein] => trans-Oct-2-enoyl-[acp]. (3R)-3-Hydroxyoctanoyl-[acyl-carrier protein] <=> trans-Oct-2-enoyl-[acp] + H2O (R04537, EC 4.2.1.59). Catalysed by 3-hydroxyacyl-[acyl-carrier protein] dehydratase / trans-2-decenoyl-[acyl-carrier protein] isomerase: fabA; 3-hydroxyacyl-[acyl-carrier-protein] dehydratase: GU700_22865, fabZ.
(12) trans-Oct-2-enoyl-[acp] => Octanoyl-[acp]. Octanoyl-[acp] + NAD+ <=> trans-Oct-2-enoyl-[acp] + NADH + H+ (R04958, EC 1.3.1.9). Catalysed by enoyl-[acyl-carrier protein] reductase I: fabI. Alternatively: Octanoyl-[acp] + NADP+ <=> trans-Oct-2-enoyl-[acp] + NADPH + H+ (R04959, EC 1.3.1.10). Catalysed by enoyl-[acyl-carrier protein] reductase I: fabI.
(13) Octanoyl-[acp] + Malonyl-[acyl-carrier protein] => 3-Oxodecanoyl-[acp]. Octanoyl-[acp] + Malonyl-[acyl-carrier protein] <=> 3-Oxodecanoyl-[acp] + CO2 + Acyl-carrier protein (R04960, EC 2.3.1.179, 2.3.1.41). Catalysed by 3-oxoacyl-[acyl-carrier-protein] synthase I: fabB; 3-oxoacyl-[acyl-carrier-protein] synthase II: fabF, GU700_22855, GU700_22860.
(14) 3-Oxodecanoyl-[acp] => (3R)-3-Hydroxydecanoyl-[acyl-carrier protein]. (3R)-3-Hydroxydecanoyl-[acyl-carrier protein] + NADP+ <=> 3-Oxodecanoyl-[acp] + NADPH (R04534, EC 1.1.1.100). Catalysed by 3-oxoacyl-[acyl-carrier protein] reductase: GU700_01555, fabG, GU700_22850.
(15) (3R)-3-Hydroxydecanoyl-[acyl-carrier protein] => trans-Dec-2-enoyl-[acp]. (3R)-3-Hydroxydecanoyl-[acyl-carrier protein] <=> trans-Dec-2-enoyl-[acp] + H2O (R04535, EC 4.2.1.59). Catalysed by 3-hydroxyacyl-[acyl-carrier protein] dehydratase / trans-2-decenoyl-[acyl-carrier protein] isomerase: fabA; 3-hydroxyacyl-[acyl-carrier-protein] dehydratase: GU700_22865, fabZ.
(16) trans-Dec-2-enoyl-[acp] => Decanoyl-[acp]. Decanoyl-[acp] + NAD+ <=> trans-Dec-2-enoyl-[acp] + NADH + H+ (R04961, EC 1.3.1.9). Catalysed by enoyl-[acyl-carrier protein] reductase I: fabI. Alternatively: Decanoyl-[acp] + NADP+ <=> trans-Dec-2-enoyl-[acp] + NADPH + H+ (R04962, EC 1.3.1.10). Catalysed by enoyl-[acyl-carrier protein] reductase I: fabI.
(17) Decanoyl-[acp] + Malonyl-[acyl-carrier protein] => 3-Oxododecanoyl-[acp]. Decanoyl-[acp] + Malonyl-[acyl-carrier protein] <=> 3-Oxododecanoyl-[acp] + CO2 + Acyl-carrier protein (R04963, EC 2.3.1.179, 2.3.1.41). Catalysed by 3-oxoacyl-[acyl-carrier-protein] synthase I: fabB; 3-oxoacyl-[acyl-carrier-protein] synthase II: fabF, GU700_22855, GU700_22860.
(18) 3-Oxododecanoyl-[acp] => (3R)-3-Hydroxydodecanoyl-[acyl-carrier protein]. (3R)-3-Hydroxydodecanoyl-[acyl-carrier protein] + NADP+ <=> 3-Oxododecanoyl-[acp] + NADPH + H+ (R04964, EC 1.1.1.100). Catalysed by 3-oxoacyl-[acyl-carrier protein] reductase: GU700_01555, fabG, GU700_22850.
(19) (3R)-3-Hydroxydodecanoyl-[acyl-carrier protein] => trans-Dodec-2-enoyl-[acp]. (3R)-3-Hydroxydodecanoyl-[acyl-carrier protein] <=> trans-Dodec-2-enoyl-[acp] + H2O (R04965, EC 4.2.1.59). Catalysed by 3-hydroxyacyl-[acyl-carrier protein] dehydratase / trans-2-decenoyl-[acyl-carrier protein] isomerase: fabA; 3-hydroxyacyl-[acyl-carrier-protein] dehydratase: GU700_22865, fabZ.
(20) trans-Dodec-2-enoyl-[acp] => Dodecanoyl-[acyl-carrier protein]. Dodecanoyl-[acyl-carrier protein] + NAD+ <=> trans-Dodec-2-enoyl-[acp] + NADH + H+ (R04724, EC 1.3.1.9). Catalysed by enoyl-[acyl-carrier protein] reductase I: fabI. Alternatively: Dodecanoyl-[acyl-carrier protein] + NADP+ <=> trans-Dodec-2-enoyl-[acp] + NADPH + H+ (R04725, EC 1.3.1.10). Catalysed by enoyl-[acyl-carrier protein] reductase I: fabI.
(21) Dodecanoyl-[acyl-carrier protein] + Malonyl-[acyl-carrier protein] => 3-Oxotetradecanoyl-[acp]. Dodecanoyl-[acyl-carrier protein] + Malonyl-[acyl-carrier protein] <=> 3-Oxotetradecanoyl-[acp] + CO2 + Acyl-carrier protein (R04726, EC 2.3.1.179, 2.3.1.41). Catalysed by 3-oxoacyl-[acyl-carrier-protein] synthase I: fabB; 3-oxoacyl-[acyl-carrier-protein] synthase II: fabF, GU700_22855, GU700_22860.
(22) 3-Oxotetradecanoyl-[acp] => (3R)-3-Hydroxytetradecanoyl-[acyl-carrier protein]. (3R)-3-Hydroxytetradecanoyl-[acyl-carrier protein] + NADP+ <=> 3-Oxotetradecanoyl-[acp] + NADPH + H+ (R04566, EC 1.1.1.100). Catalysed by 3-oxoacyl-[acyl-carrier protein] reductase: GU700_01555, fabG, GU700_22850.
(23) (3R)-3-Hydroxytetradecanoyl-[acyl-carrier protein] => trans-Tetradec-2-enoyl-[acp]. (3R)-3-Hydroxytetradecanoyl-[acyl-carrier protein] <=> trans-Tetradec-2-enoyl-[acp] + H2O (R04568, EC 4.2.1.59). Catalysed by 3-hydroxyacyl-[acyl-carrier protein] dehydratase / trans-2-decenoyl-[acyl-carrier protein] isomerase: fabA; 3-hydroxyacyl-[acyl-carrier-protein] dehydratase: GU700_22865, fabZ.
(24) trans-Tetradec-2-enoyl-[acp] => Tetradecanoyl-[acp]. Tetradecanoyl-[acp] + NAD+ <=> trans-Tetradec-2-enoyl-[acp] + NADH + H+ (R04966, EC 1.3.1.9). Catalysed by enoyl-[acyl-carrier protein] reductase I: fabI. Alternatively: Tetradecanoyl-[acp] + NADP+ <=> trans-Tetradec-2-enoyl-[acp] + NADPH + H+ (R04967, EC 1.3.1.10). Catalysed by enoyl-[acyl-carrier protein] reductase I: fabI.
(25) Tetradecanoyl-[acp] + Malonyl-[acyl-carrier protein] => 3-Oxohexadecanoyl-[acp]. Tetradecanoyl-[acp] + Malonyl-[acyl-carrier protein] <=> 3-Oxohexadecanoyl-[acp] + CO2 + Acyl-carrier protein (R04968, EC 2.3.1.179, 2.3.1.41). Catalysed by 3-oxoacyl-[acyl-carrier-protein] synthase I: fabB; 3-oxoacyl-[acyl-carrier-protein] synthase II: fabF, GU700_22855, GU700_22860.
(26) 3-Oxohexadecanoyl-[acp] => (3R)-3-Hydroxypalmitoyl-[acyl-carrier protein]. (3R)-3-Hydroxypalmitoyl-[acyl-carrier protein] + NADP+ <=> 3-Oxohexadecanoyl-[acp] + NADPH + H+ (R04543, EC 1.1.1.100). Catalysed by 3-oxoacyl-[acyl-carrier protein] reductase: GU700_01555, fabG, GU700_22850.
(27) (3R)-3-Hydroxypalmitoyl-[acyl-carrier protein] => trans-Hexadec-2-enoyl-[acp]. (3R)-3-Hydroxypalmitoyl-[acyl-carrier protein] <=> trans-Hexadec-2-enoyl-[acp] + H2O (R04544, EC 4.2.1.59). Catalysed by 3-hydroxyacyl-[acyl-carrier protein] dehydratase / trans-2-decenoyl-[acyl-carrier protein] isomerase: fabA; 3-hydroxyacyl-[acyl-carrier-protein] dehydratase: GU700_22865, fabZ.
(28) trans-Hexadec-2-enoyl-[acp] => Hexadecanoyl-[acp]. Hexadecanoyl-[acp] + NAD+ <=> trans-Hexadec-2-enoyl-[acp] + NADH + H+ (R04969, EC 1.3.1.9). Catalysed by enoyl-[acyl-carrier protein] reductase I: fabI. Alternatively: Hexadecanoyl-[acp] + NADP+ <=> trans-Hexadec-2-enoyl-[acp] + NADPH + H+ (R04970, EC 1.3.1.10). Catalysed by enoyl-[acyl-carrier protein] reductase I: fabI.

[Fatty acid biosynthesis, initiation (module M00082, complete in this genome)]
(1) Acetyl-CoA => Malonyl-CoA. ATP + Acetyl-CoA + HCO3- <=> ADP + Orthophosphate + Malonyl-CoA (R00742, EC 6.4.1.2). Catalysed by acetyl-CoA carboxylase, biotin carboxylase subunit: accC (GU700_04870); acetyl-CoA carboxylase carboxyl transferase subunit alpha: GU700_23735; acetyl-CoA carboxylase carboxyl transferase subunit beta: GU700_22265; acetyl-CoA carboxylase biotin carboxyl carrier protein: accB (GU700_04865).
(2) Malonyl-CoA => Malonyl-[acyl-carrier protein]. Malonyl-CoA + Acyl-carrier protein <=> CoA + Malonyl-[acyl-carrier protein] (R01626, EC 2.3.1.39). Catalysed by [acyl-carrier-protein] S-malonyltransferase: GU700_00190, fabD (GU700_02265).
(3) From the substrate of step 1: Acetyl-CoA => Acetyl-[acyl-carrier protein]. Reaction R01624. No gene is listed for this step.
(4) Acetyl-[acyl-carrier protein] + Malonyl-[acyl-carrier protein] => Acetoacetyl-[acp]. Reaction R04355 (fabB, fabF, GU700_22855, GU700_22860), as in step 1 of module M00083.
Alternative to steps 3-4: Acetyl-CoA + Malonyl-[acyl-carrier protein] => Acetoacetyl-[acp]. Acetyl-CoA + Malonyl-[acyl-carrier protein] <=> Acetoacetyl-[acp] + CoA + CO2 (R10707, EC 2.3.1.180). Catalysed by 3-oxoacyl-[acyl-carrier-protein] synthase III: fabH (GU700_09170), GU700_17845.

[Further reactions]
trans-Hexadec-2-enoyl-CoA <=> (S)-3-Hydroxyhexadecanoyl-CoA. (S)-3-Hydroxyhexadecanoyl-CoA <=> trans-Hexadec-2-enoyl-CoA + H2O (R04738, EC 4.2.1.17). Catalysed by 3-hydroxyacyl-CoA dehydrogenase / enoyl-CoA hydratase / 3-hydroxybutyryl-CoA epimerase: GU700_14965.
(S)-3-Hydroxyhexadecanoyl-CoA <=> 3-Oxopalmitoyl-CoA. (S)-3-Hydroxyhexadecanoyl-CoA + NAD+ <=> 3-Oxopalmitoyl-CoA + NADH + H+ (R04737, EC 1.1.1.35). Catalysed by 3-hydroxyacyl-CoA dehydrogenase / enoyl-CoA hydratase / 3-hydroxybutyryl-CoA epimerase: GU700_14965.
trans-Tetradec-2-enoyl-CoA <=> (S)-3-Hydroxytetradecanoyl-CoA. (S)-3-Hydroxytetradecanoyl-CoA <=> trans-Tetradec-2-enoyl-CoA + H2O (R04740, EC 4.2.1.17). Catalysed by 3-hydroxyacyl-CoA dehydrogenase / enoyl-CoA hydratase / 3-hydroxybutyryl-CoA epimerase: GU700_14965.
(S)-3-Hydroxytetradecanoyl-CoA <=> 3-Oxotetradecanoyl-CoA. (S)-3-Hydroxytetradecanoyl-CoA + NAD+ <=> 3-Oxotetradecanoyl-CoA + NADH (R04739, EC 1.1.1.35). Catalysed by 3-hydroxyacyl-CoA dehydrogenase / enoyl-CoA hydratase / 3-hydroxybutyryl-CoA epimerase: GU700_14965.
2-trans-Dodecenoyl-CoA <=> (S)-3-Hydroxydodecanoyl-CoA. (S)-3-Hydroxydodecanoyl-CoA <=> 2-trans-Dodecenoyl-CoA + H2O (R04170, EC 4.2.1.17). Catalysed by 3-hydroxyacyl-CoA dehydrogenase / enoyl-CoA hydratase / 3-hydroxybutyryl-CoA epimerase: GU700_14965.
(S)-3-Hydroxydodecanoyl-CoA <=> 3-Oxododecanoyl-CoA. (S)-3-Hydroxydodecanoyl-CoA + NAD+ <=> 3-Oxododecanoyl-CoA + NADH + H+ (R04741, EC 1.1.1.35). Catalysed by 3-hydroxyacyl-CoA dehydrogenase / enoyl-CoA hydratase / 3-hydroxybutyryl-CoA epimerase: GU700_14965.
trans-Dec-2-enoyl-CoA <=> (S)-Hydroxydecanoyl-CoA. (S)-Hydroxydecanoyl-CoA <=> trans-Dec-2-enoyl-CoA + H2O (R04744, EC 4.2.1.17). Catalysed by 3-hydroxyacyl-CoA dehydrogenase / enoyl-CoA hydratase / 3-hydroxybutyryl-CoA epimerase: GU700_14965.
trans-Oct-2-enoyl-CoA <=> (S)-3-Hydroxyoctanoyl-CoA. (S)-3-Hydroxyoctanoyl-CoA <=> trans-Oct-2-enoyl-CoA + H2O (R04746, EC 4.2.1.17). Catalysed by 3-hydroxyacyl-CoA dehydrogenase / enoyl-CoA hydratase / 3-hydroxybutyryl-CoA epimerase: GU700_14965.
(S)-3-Hydroxyoctanoyl-CoA <=> 3-Oxooctanoyl-CoA. (S)-3-Hydroxyoctanoyl-CoA + NAD+ <=> 3-Oxooctanoyl-CoA + NADH + H+ (R04745, EC 1.1.1.35). Catalysed by 3-hydroxyacyl-CoA dehydrogenase / enoyl-CoA hydratase / 3-hydroxybutyryl-CoA epimerase: GU700_14965.
trans-Hex-2-enoyl-CoA <=> (S)-Hydroxyhexanoyl-CoA. (S)-Hydroxyhexanoyl-CoA <=> trans-Hex-2-enoyl-CoA + H2O (R04749, EC 4.2.1.17). Catalysed by 3-hydroxyacyl-CoA dehydrogenase / enoyl-CoA hydratase / 3-hydroxybutyryl-CoA epimerase: GU700_14965.
(S)-Hydroxyhexanoyl-CoA <=> 3-Oxohexanoyl-CoA. (S)-Hydroxyhexanoyl-CoA + NAD+ <=> 3-Oxohexanoyl-CoA + NADH + H+ (R04748, EC 1.1.1.35). Catalysed by 3-hydroxyacyl-CoA dehydrogenase / enoyl-CoA hydratase / 3-hydroxybutyryl-CoA epimerase: GU700_14965.
3-Oxohexanoyl-CoA <=> Butanoyl-CoA + Acetyl-CoA. Acetyl-CoA + Butanoyl-CoA <=> CoA + 3-Oxohexanoyl-CoA (R01177, EC 2.3.1.9). Catalysed by acetyl-CoA C-acetyltransferase: GU700_14980, GU700_16050.
Crotonoyl-CoA <=> (S)-3-Hydroxybutanoyl-CoA. (S)-3-Hydroxybutanoyl-CoA <=> Crotonoyl-CoA + H2O (R03026, EC 4.2.1.17). Catalysed by 3-hydroxyacyl-CoA dehydrogenase / enoyl-CoA hydratase / 3-hydroxybutyryl-CoA epimerase: GU700_14965.
(S)-3-Hydroxybutanoyl-CoA <=> Acetoacetyl-CoA. (S)-3-Hydroxybutanoyl-CoA + NAD+ <=> Acetoacetyl-CoA + NADH + H+ (R01975, EC 1.1.1.35). Catalysed by 3-hydroxyacyl-CoA dehydrogenase / enoyl-CoA hydratase / 3-hydroxybutyryl-CoA epimerase: GU700_14965.
Acetoacetyl-CoA <=> Acetyl-CoA. 2 Acetyl-CoA <=> CoA + Acetoacetyl-CoA (R00238, EC 2.3.1.9). Catalysed by acetyl-CoA C-acetyltransferase: GU700_14980, GU700_16050.
Hexadecanoic acid => Palmitoyl-CoA. ATP + Hexadecanoic acid + CoA <=> AMP + Palmitoyl-CoA + Diphosphate (R01280, EC 6.2.1.3). Catalysed by long-chain-fatty-acid---CoA ligase: GU700_17475.
Hexadecanoyl-[acp] => 3-Oxostearoyl-[acp]. Hexadecanoyl-[acp] + Malonyl-[acyl-carrier protein] <=> 3-Oxostearoyl-[acp] + Acyl-carrier protein + CO2 (R07762, EC 2.3.1.179, 2.3.1.41). Catalysed by 3-oxoacyl-[acyl-carrier-protein] synthase I: fabB; 3-oxoacyl-[acyl-carrier-protein] synthase II: fabF, GU700_22855, GU700_22860.
3-Oxostearoyl-[acp] => (3R)-3-Hydroxyoctadecanoyl-[acyl-carrier protein]. 3-Oxostearoyl-[acp] + NADPH + H+ <=> (3R)-3-Hydroxyoctadecanoyl-[acyl-carrier protein] + NADP+ (R07763, EC 1.1.1.100). Catalysed by 3-oxoacyl-[acyl-carrier protein] reductase: GU700_01555, fabG, GU700_22850.
(3R)-3-Hydroxyoctadecanoyl-[acyl-carrier protein] => (2E)-Octadecenoyl-[acp]. (3R)-3-Hydroxyoctadecanoyl-[acyl-carrier protein] <=> (2E)-Octadecenoyl-[acp] + H2O (R07764, EC 2.3.1.-, 4.2.1.-). Catalysed by 3-hydroxyacyl-[acyl-carrier-protein] dehydratase: GU700_22865, fabZ.
(2E)-Octadecenoyl-[acp] => Octadecanoyl-[acyl-carrier protein]. (2E)-Octadecenoyl-[acp] + NADH + H+ <=> Octadecanoyl-[acyl-carrier protein] + NAD+ (R07765, EC 1.3.1.9). Catalysed by enoyl-[acyl-carrier protein] reductase I: fabI.

[Modules complete in this genome]
beta-Oxidation, acyl-CoA synthesis (M00086)
Fatty acid biosynthesis, initiation (M00082)
Fatty acid biosynthesis, elongation (M00083)
